A KEGG organism pathway
Organism: Staphylococcus xylosus HKUOPL8 (Prokaryotes > Bacteria > Bacilli > Staphylococcus)
Genes are placed on KEGG's reference pathway by orthology. The organism may not use every step.

Reaction sequence 1 (genes listed for only part of it):
(1) L-Aspartate => 4-Phospho-L-aspartate. ATP + L-Aspartate <=> ADP + 4-Phospho-L-aspartate (R00480, EC 2.7.2.4). Catalysed by aspartate kinase: BE24_04310, BE24_03925.
(2) 4-Phospho-L-aspartate => L-Aspartate 4-semialdehyde. L-Aspartate 4-semialdehyde + Orthophosphate + NADP+ <=> 4-Phospho-L-aspartate + NADPH + H+ (R02291, EC 1.2.1.11). Catalysed by aspartate-semialdehyde dehydrogenase: BE24_04315.
(3) L-Aspartate 4-semialdehyde <=> L-Homoserine. L-Homoserine + NAD+ <=> L-Aspartate 4-semialdehyde + NADH + H+ (R01773, EC 1.1.1.3). Catalysed by homoserine dehydrogenase: BE24_03930. Alternatively: L-Homoserine + NADP+ <=> L-Aspartate 4-semialdehyde + NADPH + H+ (R01775, EC 1.1.1.3). Catalysed by homoserine dehydrogenase: BE24_03930.
(4) L-Homoserine <=> O-Succinyl-L-homoserine. Succinyl-CoA + L-Homoserine <=> CoA + O-Succinyl-L-homoserine (R01777, EC 2.3.1.46). Catalysed by homoserine O-acetyltransferase/O-succinyltransferase: BE24_12425.
(5) O-Succinyl-L-homoserine => L-Cystathionine. O-Succinyl-L-homoserine + L-Cysteine <=> L-Cystathionine + Succinate (R03260, EC 2.5.1.48). Catalysed by cystathionine gamma-synthase: BE24_12750.
(6) From the product of step 3: L-Homoserine => O-Phospho-L-homoserine. ATP + L-Homoserine <=> ADP + O-Phospho-L-homoserine (R01771, EC 2.7.1.39). Catalysed by homoserine kinase: BE24_03940.
(7) O-Phospho-L-homoserine => L-Cystathionine. Reaction R13363. No gene is listed for this step.
(8) L-Cystathionine => L-Homocysteine. L-Cystathionine + H2O <=> L-Homocysteine + Ammonia + Pyruvate (R01286, EC 4.4.1.13). Catalysed by cysteine-S-conjugate beta-lyase: BE24_12745.
(9) L-Homocysteine => L-Methionine. 5-Methyltetrahydrofolate + L-Homocysteine <=> Tetrahydrofolate + L-Methionine (R00946, EC 2.1.1.13). Catalysed by methionine synthase / methylenetetrahydrofolate reductase (NADH): BE24_12740. Alternatively: 5-Methyltetrahydropteroyltri-L-glutamate + L-Homocysteine <=> Tetrahydropteroyltri-L-glutamate + L-Methionine (R04405, EC 2.1.1.14). Catalysed by 5-methyltetrahydropteroyltriglutamate--homocysteine methyltransferase: BE24_12735.

Reaction sequence 2:
(1) L-Serine <=> O-Acetyl-L-serine. L-Serine + Acetyl-CoA <=> O-Acetyl-L-serine + CoA (R00586, EC 2.3.1.30). Catalysed by serine O-acetyltransferase: BE24_00065, BE24_12200.
(2) O-Acetyl-L-serine + Hydrogen sulfide => L-Cysteine. O-Acetyl-L-serine + Hydrogen sulfide <=> L-Cysteine + Acetate (R00897, EC 2.5.1.47). Catalysed by cysteine synthase: BE24_07030.

Reaction sequence 3 (genes listed for only part of it):
(1) L-Methionine => S-Adenosyl-L-methionine. Orthophosphate + Diphosphate + S-Adenosyl-L-methionine <=> ATP + L-Methionine + H2O (R00177, EC 2.5.1.6). Catalysed by S-adenosylmethionine synthetase: BE24_06535.
(2) S-Adenosyl-L-methionine => S-Adenosyl-L-homocysteine. Reaction R10404. No gene is listed for this step.
(3) S-Adenosyl-L-homocysteine => S-Ribosyl-L-homocysteine. S-Adenosyl-L-homocysteine + H2O <=> S-Ribosyl-L-homocysteine + Adenine (R00194, EC 3.2.2.9). Catalysed by adenosylhomocysteine nucleosidase: BE24_05680.
(4) S-Ribosyl-L-homocysteine => L-Homocysteine. S-Ribosyl-L-homocysteine <=> (S)-4,5-Dihydroxypentane-2,3-dione + L-Homocysteine (R01291, EC 4.4.1.21). Catalysed by S-ribosylhomocysteine lyase: BE24_08135.
(5) L-Homocysteine => L-Cystathionine. O-Acetyl-L-serine + L-Homocysteine <=> L-Cystathionine + Acetate (R10305, EC 2.5.1.134). Catalysed by cystathionine beta-synthase (O-acetyl-L-serine): BE24_10695.
(6) L-Cystathionine <=> L-Cysteine. L-Cystathionine + H2O <=> L-Cysteine + Ammonia + 2-Oxobutanoate (R01001, EC 4.4.1.1). Catalysed by cystathionine gamma-lyase / homocysteine desulfhydrase: BE24_10690.

Further reactions:
- 5'-Methylthioadenosine => 5-Methylthio-D-ribose. 5'-Methylthioadenosine + H2O <=> Adenine + 5-Methylthio-D-ribose (R01401, EC 3.2.2.9). Catalysed by adenosylhomocysteine nucleosidase: BE24_05680.
- 5'-Methylthioadenosine => S-Methyl-5-thio-D-ribose 1-phosphate. 5'-Methylthioadenosine + Orthophosphate <=> Adenine + S-Methyl-5-thio-D-ribose 1-phosphate (R01402, EC 2.4.2.28). Catalysed by purine-nucleoside/S-methyl-5'-thioadenosine phosphorylase / adenosine deaminase: BE24_03190.
- 4-Methylthio-2-oxobutanoic acid <=> L-Methionine. L-Glutamine + 4-Methylthio-2-oxobutanoic acid <=> 2-Oxoglutaramate + L-Methionine (R12507, EC 2.6.1.117). Catalysed by L-glutamine---4-(methylsulfanyl)-2-oxobutanoate aminotransferase: BE24_10495.
- S-Adenosyl-L-methionine => S-Adenosyl-L-homocysteine. S-Adenosyl-L-methionine + DNA cytosine <=> S-Adenosyl-L-homocysteine + 5-Methylcytosine in DNA (R04858, EC 2.1.1.37). Catalysed by DNA (cytosine-5)-methyltransferase 1: BE24_05420, BE24_12000, BE24_12005, BE24_12030.
- Methanethiol => L-Methionine. O-Acetyl-L-homoserine + Methanethiol <=> L-Methionine + Acetate (R00651, EC 2.5.1.49). Catalysed by O-acetylhomoserine (thiol)-lyase: BE24_10705.
- L-Homocysteine => L-Methionine. S-Methyl-L-methionine + L-Homocysteine <=> 2 L-Methionine (R11063, EC 2.1.1.10). Catalysed by homocysteine S-methyltransferase: BE24_00420.
- L-Homoserine => O-Acetyl-L-homoserine. Acetyl-CoA + L-Homoserine <=> CoA + O-Acetyl-L-homoserine (R01776, EC 2.3.1.31). Catalysed by homoserine O-acetyltransferase/O-succinyltransferase: BE24_12425.
- O-Acetyl-L-homoserine => L-Homocysteine. O-Acetyl-L-homoserine + Hydrogen sulfide <=> L-Homocysteine + Acetate (R01287, EC 2.5.1.49). Catalysed by O-acetylhomoserine (thiol)-lyase: BE24_10705.
- O-Acetyl-L-homoserine => L-Homocysteine. O-Acetyl-L-homoserine + Thiosulfate + Thioredoxin + H+ <=> L-Homocysteine + Sulfite + Thioredoxin disulfide + Acetate (R02026). Catalysed by cystathionine gamma-synthase: BE24_12750; O-acetylhomoserine (thiol)-lyase: BE24_10705.
- O-Acetyl-L-homoserine => L-Cystathionine. O-Acetyl-L-homoserine + L-Cysteine <=> L-Cystathionine + Acetate (R03217, EC 2.5.1.48). Catalysed by cystathionine gamma-synthase: BE24_12750.
- O-Succinyl-L-homoserine => 2-Oxobutanoate. O-Succinyl-L-homoserine + H2O <=> 2-Oxobutanoate + Succinate + Ammonia (R00999, EC 2.5.1.48). Catalysed by cystathionine gamma-synthase: BE24_12750.
- 2-Oxobutanoate <=> (S)-2-Aminobutanoate. (S)-2-Aminobutanoate + 2-Oxoglutarate <=> 2-Oxobutanoate + L-Glutamate (R10991, EC 2.6.1.42). Catalysed by branched-chain amino acid aminotransferase: BE24_00510.
- O-Succinyl-L-homoserine => L-Homocysteine. O-Succinyl-L-homoserine + Hydrogen sulfide <=> L-Homocysteine + Succinate (R01288, EC 2.5.1.48). Catalysed by cystathionine gamma-synthase: BE24_12750.
- L-Cysteine <=> Pyruvate. L-Cysteine + H2O <=> Hydrogen sulfide + Pyruvate + Ammonia (R00782, EC 4.4.1.1, 4.4.1.13). Catalysed by cysteine-S-conjugate beta-lyase: BE24_12745; cystathionine gamma-lyase / homocysteine desulfhydrase: BE24_10690.
- Mercaptopyruvate => 3-Mercaptolactate. 3-Mercaptolactate + NAD+ <=> Mercaptopyruvate + NADH + H+ (R03104, EC 1.1.1.27). Catalysed by L-lactate dehydrogenase: BE24_06465, BE24_10750.
- D-Cysteine => Pyruvate. D-Cysteine + H2O <=> Hydrogen sulfide + Ammonia + Pyruvate (R01874, EC 4.4.1.15). Catalysed by D-cysteine desulfhydrase: BE24_10275.
- L-Cystine => Thiocysteine. L-Cystine + H2O <=> Pyruvate + Ammonia + Thiocysteine (R02408, EC 4.4.1.1, 4.4.1.13). Catalysed by cysteine-S-conjugate beta-lyase: BE24_12745; cystathionine gamma-lyase / homocysteine desulfhydrase: BE24_10690.
- L-Serine => Dehydroalanine. L-Serine <=> Dehydroalanine + H2O (R00590, EC 4.3.1.17). Catalysed by L-serine dehydratase: BE24_03390, BE24_03395, BE24_13260, BE24_13265.
- 3-Phosphonooxypyruvate <=> 3-Phospho-D-glycerate. 3-Phospho-D-glycerate + NAD+ <=> 3-Phosphonooxypyruvate + NADH + H+ (R01513, EC 1.1.1.95). Catalysed by D-3-phosphoglycerate dehydrogenase / 2-oxoglutarate reductase: BE24_06275.
- O-Phospho-L-serine => L-Cysteine. O-Phospho-L-serine + Hydrogen sulfide <=> L-Cysteine + Orthophosphate (R07274, EC 2.5.1.47). Catalysed by cysteine synthase: BE24_07030.
- L-Methionine S-oxide => L-Methionine. L-Methionine + Thioredoxin disulfide + H2O <=> L-Methionine S-oxide + Thioredoxin (R02025, EC 1.8.4.14). Catalysed by L-methionine (R)-S-oxide reductase: BE24_06245.
- (2R)-3-Sulfolactate <=> 3-Sulfopyruvate. (2R)-3-Sulfolactate + NAD+ <=> 3-Sulfopyruvate + NADH + H+ (R07136, EC 1.1.1.37). Catalysed by malate dehydrogenase: BE24_01215.

Name of this pathway: Cysteine and methionine metabolism - Staphylococcus xylosus HKUOPL8
KEGG pathway sxy00270
Class: Metabolism > Amino acid metabolism

Cysteine and methionine are sulfur-containing amino acids. Cysteine is synthesized from serine through different pathways in different organism groups. In bacteria and plants, cysteine is converted from serine (via acetylserine) by transfer of hydrogen sulfide. In animals, methionine-derived homocysteine is used as sulfur source and its condensation product with serine (cystathionine) is converted to cysteine. Cysteine is metabolized to pyruvate in multiple routes. Methionine is an essential amino acid, which animals cannot synthesize. In bacteria and plants, methionine is synthesized from aspartate. S-Adenosylmethionine (SAM), synthesized from methionine and ATP, is a methyl group donor in many important transfer reactions including DNA methylation for regulation of gene expression. SAM may also be used to regenerate methionine in the methionine salvage pathway.

Modules complete in this genome:
- Cysteine biosynthesis, serine => cysteine (M00021)
- Methionine biosynthesis, aspartate => homoserine => methionine (M00017)
